One subsystem of Gut microbiome atlas model msp_1164, a genome-scale metabolic model of [Faecalibacterium] sp. CAG:1138 (metagenomic species pangenome msp_1164): 3 reactions.
The model file names no subsystems; reactions are grouped by the subsystem or pathway that their identifiers have in BiGG, VMH, KEGG or MetaCyc, so a group may be only a fragment of its pathway.

reaction | equation | compartment | EC | gene rule | PMID
4-Coumarate:CoA ligase (AMP-forming) | ATP + CoA + H+ + 4-Coumarate → PPi + AMP + 4-Coumaroyl-CoA | cytosol | 6.2.1.12 | - | -
S-adenosyl-L-methionine:gamma-tocopherol 5-O-methyltransferase | S-Adenosyl-L-methionine + gamma-Tocopherol → S-Adenosyl-homocysteine + H+ + Vitamin E | cytosol | 2.1.1.95 | - | -
rxn07335 | S-Adenosyl-L-methionine + delta-Tocopherol → S-Adenosyl-homocysteine + H+ + beta-Tocopherol | cytosol | 2.1.1.95 | - | -

Subsystem: Ubiquinone and other terpenoid-quinone biosynthesis